29349.0 (lanl/friendlyNets): One carbon pool by folate
Organism: Alkalithermobacter paradoxus
9 reactions and 6 genes.
The model file names no subsystems; reactions are grouped by the subsystem or pathway that their identifiers have in BiGG, VMH, KEGG or MetaCyc, so a group may be only a fragment of its pathway.

- NADP + 5-10-Methylenetetrahydrofolate ⇌ 5-10-Methenyltetrahydrofolate + NADPH in the cytosol. 5,10-methylenetetrahydrofolate:NADP+ oxidoreductase (EC 1.5.1.5), encoded by WP_079413058.1.
- H2O + 5-10-Methenyltetrahydrofolate ⇌ H+ + 10-Formyltetrahydrofolate in the cytosol. 5,10-Methenyltetrahydrofolate 5-hydrolase(decyclizing) (EC 3.5.4.9), encoded by WP_079413058.1.
- NH3 + 5-10-Methenyltetrahydrofolate → 5-Formiminotetrahydrofolate + 2 H+ in the cytosol. 5-Formiminotetrahydrofolate ammonia-lyase (cyclizing) (EC 4.3.1.4), encoded by WP_079411614.1.
- N-Formyl-GAR + 2 H+ + Tetrahydrofolate ⇌ GAR + H2O + 5-10-Methenyltetrahydrofolate in the cytosol. rxn03005 (EC 2.1.2.2), encoded by WP_079412050.1.
- H2O + 5-10-Methenyltetrahydrofolate ⇌ H+ + 5-Formyltetrahydrofolate in the cytosol. S-Aminomethyldihydrolipoylprotein:(6S)-tetrahydrofolate aminomethyltransferase (ammonia-forming) (EC 2.1.2.10), encoded by WP_079410089.1.
- 5-Formyltetrahydrofolate + ATP → ADP + Phosphate + 5-10-Methenyltetrahydrofolate in the cytosol. 5-Formyltetrahydrofolate cyclo-ligase (ADP-forming) (EC 6.3.3.2), encoded by WP_079412755.1.
- NADH + H+ + 5-10-Methylenetetrahydrofolate → NAD + 5-Methyltetrahydrofolate in the cytosol. 5-methyltetrahydrofolate:NAD+ oxidoreductase (EC 1.5.1.20), no gene assigned.
- NADPH + H+ + Dihydrofolate → NADP + Tetrahydrofolate in the cytosol. 5,6,7,8-Tetrahydrofolate:NADP+ oxidoreductase (EC 1.5.1.3), no gene assigned.
- ATP + Formate + Tetrahydrofolate → ADP + Phosphate + 10-Formyltetrahydrofolate in the cytosol. Formate:tetrahydrofolate ligase (ADP-forming) (EC 6.3.4.3), encoded by WP_079412996.1.